Shewanella_baltica_S32_bc27__testmultiplegenomes_RAST_fbamodel_SEED_model (TheMEMOLab/SalmonMicrobialGenomeAtlas_SMGA): Fatty Acid Degradation
Organism: Shewanella baltica
12 reactions and 11 genes.
The model file names no subsystems; reactions are grouped by the subsystem or pathway that their identifiers have in BiGG, VMH, KEGG or MetaCyc, so a group may be only a fragment of its pathway.

- 2 Acetyl-CoA -> CoA + Acetoacetyl-CoA in the cytosol_0. Acetyl-CoA:acetyl-CoA C-acetyltransferase (EC 2.3.1.9), encoded by (Shewanella_baltica_S32_bc27__testmultiplegenomes.RAST.CDS.2888 or Shewanella_baltica_S32_bc27__testmultiplegenomes.RAST.CDS.21) or Shewanella_baltica_S32_bc27__testmultiplegenomes.RAST.CDS.1519.
- NAD + (S)-3-Hydroxybutyryl-CoA <-> NADH + H+ + Acetoacetyl-CoA in the cytosol_0. (S)-3-Hydroxybutanoyl-CoA:NAD+ oxidoreductase (EC 1.1.1.211, 1.1.1.35), encoded by (Shewanella_baltica_S32_bc27__testmultiplegenomes.RAST.CDS.22 or Shewanella_baltica_S32_bc27__testmultiplegenomes.RAST.CDS.2887) or (Shewanella_baltica_S32_bc27__testmultiplegenomes.RAST.CDS.22 or Shewanella_baltica_S32_bc27__testmultiplegenomes.RAST.CDS.2887 or Shewanella_baltica_S32_bc27__testmultiplegenomes.RAST.CDS.757 or Shewanella_baltica_S32_bc27__testmultiplegenomes.RAST.CDS.563).
- (S)-3-Hydroxybutyryl-CoA -> H2O + Crotonyl-CoA in the cytosol_0. (S)-3-Hydroxybutanoyl-CoA hydro-lyase (EC 4.2.1.-, 4.2.1.17, 4.2.1.55), encoded by (Shewanella_baltica_S32_bc27__testmultiplegenomes.RAST.CDS.22 or Shewanella_baltica_S32_bc27__testmultiplegenomes.RAST.CDS.2887 or Shewanella_baltica_S32_bc27__testmultiplegenomes.RAST.CDS.757 or Shewanella_baltica_S32_bc27__testmultiplegenomes.RAST.CDS.563) or Shewanella_baltica_S32_bc27__testmultiplegenomes.RAST.CDS.1522.
- Crotonyl-CoA + FADH2 -> FAD + H+ + Butyryl-CoA in the cytosol_0. Butanoyl-CoA:oxygen 2-oxidoreductase (EC 1.3.3.6, 1.3.8.1, 1.3.99.-), encoded by Shewanella_baltica_S32_bc27__testmultiplegenomes.RAST.CDS.2106 or Shewanella_baltica_S32_bc27__testmultiplegenomes.RAST.CDS.2365.
- FAD + H+ + Octanoyl-CoA <-> FADH2 + (2E)-Octenoyl-CoA in the cytosol_0. Octanoyl-CoA:oxygen 2-oxidoreductase (EC 1.3.3.6, 1.3.99.-, 1.3.99.13), encoded by Shewanella_baltica_S32_bc27__testmultiplegenomes.RAST.CDS.2106 or Shewanella_baltica_S32_bc27__testmultiplegenomes.RAST.CDS.2038.
- FAD + H+ + Lauroyl-CoA <-> FADH2 + (2E)-Dodecenoyl-CoA in the cytosol_0. Lauroyl-CoA:(acceptor) 2,3-oxidoreductase (EC 1.3.3.6, 1.3.99.-, 1.3.99.13), encoded by Shewanella_baltica_S32_bc27__testmultiplegenomes.RAST.CDS.2106.
- FAD + H+ + Decanoyl-CoA <-> FADH2 + (2E)-Decenoyl-CoA in the cytosol_0. Decanoyl-CoA:(acceptor) 2,3-oxidoreductase (EC 1.3.3.6, 1.3.99.-, 1.3.99.13), encoded by Shewanella_baltica_S32_bc27__testmultiplegenomes.RAST.CDS.2106 or Shewanella_baltica_S32_bc27__testmultiplegenomes.RAST.CDS.2038.
- FAD + H+ + Glutaryl-CoA -> CO2 + Crotonyl-CoA + FADH2 in the cytosol_0. Glutaryl-CoA:(acceptor) 2,3-oxidoreductase (decarboxylating) (EC 1.3.99.7), encoded by Shewanella_baltica_S32_bc27__testmultiplegenomes.RAST.CDS.2106.
- FAD + H+ + Myristoyl-CoA <-> FADH2 + (2E)-Tetradecenoyl-CoA in the cytosol_0. Tetradecanoyl-CoA:(acceptor) 2,3-oxidoreductase (EC 1.3.3.6, 1.3.99.-, 1.3.99.13), encoded by Shewanella_baltica_S32_bc27__testmultiplegenomes.RAST.CDS.2106 or Shewanella_baltica_S32_bc27__testmultiplegenomes.RAST.CDS.2038.
- (S)-3-Hydroxybutyryl-CoA <-> (R)-3-Hydroxybutanoyl-CoA in the cytosol_0. (S)-3-Hydroxybutanoyl-CoA 3-epimerase (EC 5.1.2.3), encoded by Shewanella_baltica_S32_bc27__testmultiplegenomes.RAST.CDS.22 or Shewanella_baltica_S32_bc27__testmultiplegenomes.RAST.CDS.2887.
- FAD + H+ + Palmitoyl-CoA <-> FADH2 + (2E)-Hexadecenoyl-CoA in the cytosol_0. Palmitoyl-CoA:oxygen 2-oxidoreductase (EC 1.3.3.6, 1.3.8.9, 1.3.99.-), encoded by Shewanella_baltica_S32_bc27__testmultiplegenomes.RAST.CDS.2106 or Shewanella_baltica_S32_bc27__testmultiplegenomes.RAST.CDS.2038.
- FAD + H+ + Hexanoyl-CoA <-> FADH2 + (2E)-Hexenoyl-CoA in the cytosol_0. Hexanoyl-CoA:(acceptor) 2,3-oxidoreductase (EC 1.3.3.6, 1.3.8.1, 1.3.99.-), encoded by Shewanella_baltica_S32_bc27__testmultiplegenomes.RAST.CDS.2106 or Shewanella_baltica_S32_bc27__testmultiplegenomes.RAST.CDS.2038 or Shewanella_baltica_S32_bc27__testmultiplegenomes.RAST.CDS.2365.

Genes: Shewanella_baltica_S32_bc27__testmultiplegenomes.RAST.CDS.2888, Shewanella_baltica_S32_bc27__testmultiplegenomes.RAST.CDS.21, Shewanella_baltica_S32_bc27__testmultiplegenomes.RAST.CDS.1519, Shewanella_baltica_S32_bc27__testmultiplegenomes.RAST.CDS.22, Shewanella_baltica_S32_bc27__testmultiplegenomes.RAST.CDS.2887, Shewanella_baltica_S32_bc27__testmultiplegenomes.RAST.CDS.757, Shewanella_baltica_S32_bc27__testmultiplegenomes.RAST.CDS.563, Shewanella_baltica_S32_bc27__testmultiplegenomes.RAST.CDS.1522, Shewanella_baltica_S32_bc27__testmultiplegenomes.RAST.CDS.2106, Shewanella_baltica_S32_bc27__testmultiplegenomes.RAST.CDS.2038, Shewanella_baltica_S32_bc27__testmultiplegenomes.RAST.CDS.2365